Pentose phosphate pathway in Escherichia coli EC1863
Subsystem of AGORA2 Escherichia coli EC1863, a genome-scale metabolic model of Escherichia coli EC1863, version 2.01. It holds 27 reactions and 36 genes.

reaction | equation | compartment | EC | gene rule | PMID
5DGLCNR: 5-dehydro-D-gluconate reductase | 5-Dehydro-D-gluconate + H+ + NADPH <=> D-gluconate + NADP+ | cytosol | 1.1.1.69 | - | -
GNK: gluconokinase | ATP + D-gluconate => 6-Phospho-D-gluconate + ADP + H+ | cytosol | 2.7.1.12 | (WP_000108330.1 or ECEC1863_RS06425) or (ECEC1863_RS06425 or WP_000108330.1) | -
EDD: 6-phosphogluconate dehydratase | 6-Phospho-D-gluconate => 2-Dehydro-3-deoxy-D-gluconate 6-phosphate + H2O | cytosol | 4.2.1.12 | 1005548.3.2061_2.peg | -
EDA: 2-dehydro-3-deoxy-phosphogluconate aldolase | 2-Dehydro-3-deoxy-D-gluconate 6-phosphate => Glyceraldehyde 3-phosphate + Pyruvate | cytosol | 4.1.2.14 | - | -
DRPAr: 2-Deoxy-D-ribose-5-phosphate acetaldehyde-lyase | 2-deoxy-D-ribose 5-phosphate(2-) <=> Acetaldehyde + Glyceraldehyde 3-phosphate | cytosol | 4.1.2.4 | ECEC1863_RS01395 | -
TALA: Transaldolase | Glyceraldehyde 3-phosphate + Sedoheptulose 7-phosphate <=> D-Erythrose 4-phosphate + D-Fructose 6-phosphate | cytosol | 2.2.1.2 | 1005548.3.2931_41.peg or 1005548.3.5040_41.peg | -
FBA3: Sedoheptulose 1,7-bisphosphate D-glyceraldehyde-3-phosphate-lyase | Sedoheptulose 1,7-bisphosphate <=> Dihydroxyacetone phosphate + D-Erythrose 4-phosphate | cytosol | 4.1.2.13 | (ECEC1863_RS30590 or ECEC1863_RS08790) or ECEC1863_RS13150 or WP_000440775.1 | -
TKT2: Transketolase | D-Erythrose 4-phosphate + D-xylulose 5-phosphate(2-) <=> D-Fructose 6-phosphate + Glyceraldehyde 3-phosphate | cytosol | 2.2.1.1 | 1005548.3.2932_42.peg or 1005548.3.3435_42.peg | -
TDPGAT: D-xylulose-5-phosphate:thiamin diphosphate glycolaldehydetransferase | H+ + Thiamine diphosphate + D-xylulose 5-phosphate(2-) <=> alpha,beta-Dihydroxyethyl-ThDP + Glyceraldehyde 3-phosphate | cytosol | - | WP_000006821.1 | -
TKT1: Transketolase | alpha-D-Ribose 5-phosphate + D-xylulose 5-phosphate(2-) <=> Glyceraldehyde 3-phosphate + Sedoheptulose 7-phosphate | cytosol | 2.2.1.1 | 1005548.3.2932_42.peg or 1005548.3.3435_42.peg | -
PFK_3: ATPSedoheptulose 7-phosphate 1-phosphotransferase | ATP + Sedoheptulose 7-phosphate => ADP + H+ + Sedoheptulose 1,7-bisphosphate | cytosol | 2.7.1.11 | ECEC1863_RS03680 | -
GND: Phosphogluconate Dehydrogenase | 6-Phospho-D-gluconate + NADP+ => CO2 + NADPH + D-ribulose 5-phosphate(2-) | cytosol | 1.1.1.351, 1.1.1.44 | 1005548.3.2361_18.peg | -
RPE: Ribulose 5-Phosphate 3-Epimerase | D-ribulose 5-phosphate(2-) <=> D-xylulose 5-phosphate(2-) | cytosol | 5.1.3.1 | WP_000816280.1 or ECEC1863_RS06705 | -
RPI: Ribose-5-Phosphate Isomerase | alpha-D-Ribose 5-phosphate <=> D-ribulose 5-phosphate(2-) | cytosol | 5.3.1.6 | - | -
DRBK: Deoxyribokinase | ATP + 2-deoxy-D-ribose => 2-deoxy-D-ribose 5-phosphate(2-) + ADP + H+ | cytosol | 2.7.1.15 | WP_001300603.1 or WP_000621641.1 or ECEC1863_RS04450 | -
r0570: 2-Deoxy-D-Ribose 1-Phosphate 1, 5-Phosphomutase Ec:5.4.2.7 | 2-Deoxy-D-ribose 1-phosphate <=> 2-deoxy-D-ribose 5-phosphate(2-) | cytosol | 5.4.2.7 | (ECEC1863_RS01385 or WP_000816471.1) or ECEC1863_RS02430 | -
G6PDH2: glucose 6-phosphate dehydrogenase | D-Glucose 6-phosphate + NADP+ => 6-phospho-D-glucono-1,5-lactone + H+ + NADPH | cytosol | - | ECEC1863_RS14940 or WP_000301737.1 | -
PGL: 6-Phosphogluconolactonase | 6-phospho-D-glucono-1,5-lactone + H2O => 6-Phospho-D-gluconate + H+ | cytosol | 3.1.1.31 | 1005548.3.615_32.peg | -
GLCDepp: Glucose dehydrogenase (ubiquinone-8 as acceptor), periplasmatic | D-glucose [periplasm] + H2O [periplasm] + Ubiquinone-8 [cytosol] => D-gluconate [periplasm] + H+ [periplasm] + Ubiquinol-8 [cytosol] | several | - | - | -
HMR_9800: ATP:Sedoheptulose 1-Phosphotransferase | Sedoheptulose + ATP <=> Sedoheptulose 1-phosphate + ADP + H+ | cytosol | 2.7.1.3 | ECEC1863_RS03375 | -
IDOND: L-idonate 5-dehydrogenase | 5-Dehydro-D-gluconate + H+ + NADH <=> L-Idonate + NAD+ | cytosol | 1.1.1.264 | - | -
PPM: Phosphopentomutase | alpha-D-Ribose 1-phosphate <=> alpha-D-Ribose 5-phosphate | cytosol | 5.4.2.-, 5.4.2.2, 5.4.2.7 | (ECEC1863_RS01385 or WP_000816471.1) or (ECEC1863_RS17350 or WP_000775783.1) or ECEC1863_RS02430 | -
PRPPS: Phosphoribosylpyrophosphate Synthetase | ATP + alpha-D-Ribose 5-phosphate <=> AMP + H+ + 5-Phospho-alpha-D-ribose 1-diphosphate | cytosol | 2.7.6.1 | ECEC1863_RS18270 or WP_001298109.1 | -
RBK: Ribokinase | ATP + D-ribose => ADP + H+ + alpha-D-Ribose 5-phosphate | cytosol | 2.7.1.15 | WP_001300603.1 or ECEC1863_RS04450 or WP_000621641.1 | -
RBK_D: D-Ribulokinase | ATP + D-ribulose => ADP + H+ + D-ribulose 5-phosphate(2-) | cytosol | 2.7.1.47 | (WP_000951872.1 or ECEC1863_RS00985) or (ECEC1863_RS13115 or WP_001195634.1) | -
RBK_L1: L-ribulokinase (L-ribulose) | ATP + L-Ribulose => ADP + H+ + L-Ribulose 5-phosphate | cytosol | 2.7.1.16 | WP_000951872.1 or ECEC1863_RS00985 | -
XYLK: Xylulokinase | ATP + D-xylulose => ADP + H+ + D-xylulose 5-phosphate(2-) | cytosol | 2.7.1.17 | ECEC1863_RS05615 | -